sazorense (SophiaSantos/DesignOptimizationMicrobialCommunities): Glycine, serine and threonine metabolism
Organism: an organism or community that the file does not name
18 reactions.
The model file names no subsystems; reactions are grouped by the subsystem or pathway that their identifiers have in BiGG, VMH, KEGG or MetaCyc, so a group may be only a fragment of its pathway.

reaction | equation | compartment | EC | gene rule | PMID
Acetyl-CoA + Glycine <=> CoA + L-2-Amino-3-oxobutanoic acid | Glycine + Acetyl-CoA <-> CoA + L-2-Amino-3-oxobutanoic acid | cytoplasmic | - | - | -
L-Threonine + NAD+ <=> L-2-Amino-3-oxobutanoic acid + NADH + H+ | L-Threonine + NAD+ <-> NADH + H+ + L-2-Amino-3-oxobutanoic acid | cytoplasmic | - | - | -
D-Glycerate + NAD+ <=> Hydroxypyruvate + NADH + H+ | NAD+ + D-Glycerate <-> NADH + Hydroxypyruvate + H+ | cytoplasmic | - | - | -
L-Serine + Pyruvate <=> Hydroxypyruvate + L-Alanine | L-Serine + Pyruvate <-> L-Alanine + Hydroxypyruvate | cytoplasmic | - | - | -
D-Glycerate + NADP+ <=> Hydroxypyruvate + NADPH + H+ | NADP+ + D-Glycerate <-> NADPH + Hydroxypyruvate + H+ | cytoplasmic | - | - | -
3-Phospho-D-glycerate + NAD+ <=> 3-Phosphonooxypyruvate + NADH + H+ | NAD+ + 3-Phospho-D-glycerate <-> 3-Phosphonooxypyruvate + NADH + H+ | cytoplasmic | - | - | -
3-Phosphonooxypyruvate + L-Glutamate <=> O-Phospho-L-serine + 2-Oxoglutarate | 3-Phosphonooxypyruvate + L-Glutamate <-> O-Phospho-L-serine + 2-Oxoglutarate | cytoplasmic | - | - | -
Glycine + 2-Oxoglutarate <=> Glyoxylate + L-Glutamate | Glycine + 2-Oxoglutarate <-> Glyoxylate + L-Glutamate | cytoplasmic | - | - | -
O-Phospho-L-serine + H2O => L-Serine + Orthophosphate | O-Phospho-L-serine + H2O -> L-Serine + Orthophosphate | cytoplasmic | - | - | -
5,10-Methylenetetrahydrofolate + Glycine + H2O <=> Tetrahydrofolate + L-Serine | 5,10-Methylenetetrahydrofolate + Glycine + H2O <-> L-Serine + Tetrahydrofolate | cytoplasmic | - | - | -
L-Serine + Indoleglycerol phosphate => L-Tryptophan + D-Glyceraldehyde 3-phosphate + H2O | L-Serine + Indoleglycerol phosphate -> D-Glyceraldehyde 3-phosphate + L-Tryptophan + H2O | cytoplasmic | - | - | -
Glycine + H2O + Oxygen => Glyoxylate + Ammonia + Hydrogen peroxide | Oxygen + Glycine + H2O -> Glyoxylate + Ammonia + Hydrogen peroxide | cytoplasmic | - | - | -
ATP + L-Aspartate => ADP + 4-Phospho-L-aspartate | L-Aspartate + ATP -> ADP + 4-Phospho-L-aspartate | cytoplasmic | - | - | -
4-Phospho-L-aspartate + NADPH + H+ <=> L-Aspartate 4-semialdehyde + Orthophosphate + NADP+ | NADPH + H+ + 4-Phospho-L-aspartate <-> NADP+ + L-Aspartate 4-semialdehyde + Orthophosphate | cytoplasmic | - | - | -
L-Aspartate 4-semialdehyde + NADPH + H+ => L-Homoserine + NADP+ | NADPH + L-Aspartate 4-semialdehyde + H+ -> L-Homoserine + NADP+ | cytoplasmic | - | - | -
ATP + L-Homoserine <=> ADP + O-Phospho-L-homoserine | L-Homoserine + ATP <-> ADP + O-Phospho-L-homoserine | cytoplasmic | - | - | -
O-Phospho-L-homoserine + H2O => L-Threonine + Orthophosphate | H2O + O-Phospho-L-homoserine -> L-Threonine + Orthophosphate | cytoplasmic | - | - | -
L-Aspartate 4-semialdehyde + NADH + H+ => L-Homoserine + NAD+ | L-Aspartate 4-semialdehyde + NADH + H+ -> L-Homoserine + NAD+ | cytoplasmic | - | - | -